One subsystem of 1897011.0 (lanl/friendlyNets), a genome-scale metabolic model of Oscillibacter sp. 57_20: 4 reactions and 4 genes.
The model file names no subsystems; reactions are grouped by the subsystem or pathway that their identifiers have in BiGG, VMH, KEGG or MetaCyc, so a group may be only a fragment of its pathway.

reaction | equation | compartment | EC | gene rule | PMID
rxn45425_c0 | A(H2) + S-Adenosyl-L-methionine + GTP <=> 5'-Deoxyadenosine + an oxidized electron carrier + (8S)-3',8-cyclo-7,8-dihydroguanosine 5'-triphosphate + L-Methionine + H+ | cytosol | 4.1.99.22 | OLA40392.1 | -
rxn45996_c0 | H2O + (8S)-3',8-cyclo-7,8-dihydroguanosine 5'-triphosphate <=> 8-amino-2,12,12-trihydroxy-4,4a,5a,6,9,10,11,11a,12,12a-decahydro-[1,3,2]dioxaphosphinino[4',5':5,6]pyrano[3,2-g]pteridine 2-oxide + PPi | cytosol | 4.6.1.17 | OLA40393.1 | -
ATP:molybdopterin adenylyltransferase | Molybdopterin + ATP <=> PPi + 5'-O-{[({[(5aR,8R,9aR)-2-amino-4-oxo-6-sulfanyl-7-sulfido-3,5,5a,8,9a,10-hexahydro-4H-pyrano[3,2-g]pteridin-8-yl]methoxy}phosphinato)oxy]phosphinato}adenosine | cytosol | 2.7.7.75 | OLA40399.1 | -
adenylyl-molybdopterin:molybdate molybdate transferase (AMP-forming) | Molybdate + 5'-O-{[({[(5aR,8R,9aR)-2-amino-4-oxo-6-sulfanyl-7-sulfido-3,5,5a,8,9a,10-hexahydro-4H-pyrano[3,2-g]pteridin-8-yl]methoxy}phosphinato)oxy]phosphinato}adenosine + H+ => Mo-molybdopterin + H2O + AMP | cytosol | 2.10.1.1 | OLA40395.1 | -

Genes: OLA40392.1, OLA40393.1, OLA40395.1, OLA40399.1

Subsystem: molybdenum cofactor biosynthesis